# Lipoic acid metabolism - Acinetobacter sp. Ac-14
KEGG pathway acic00785
Organism: Acinetobacter sp. Ac-14 (Prokaryotes > Bacteria > other Gammaproteobacteria > Acinetobacter)
Genes are placed on KEGG's reference pathway by orthology. The organism may not use every step.
Only part of this genome's gene assignments is listed here.
Class: Metabolism > Metabolism of cofactors and vitamins

Lipoic acid biosynthesis, plants and bacteria, octanoyl-ACP => dihydrolipoyl-E2/H (module M00881, complete in this genome):
(1) Octanoyl-[acp] => [Lipoyl-carrier protein E2]-N6-octanoyl-L-lysine. Octanoyl-[acp] + Lipoyl-carrier protein E2 <=> [Lipoyl-carrier protein E2]-N6-octanoyl-L-lysine + Acyl-carrier protein (R12427, EC 2.3.1.181). Catalysed by lipoyl(octanoyl) transferase: lipB (IOD65_04940).
(2) [Lipoyl-carrier protein E2]-N6-octanoyl-L-lysine => Enzyme N6-(dihydrolipoyl)lysine. [Lipoyl-carrier protein E2]-N6-octanoyl-L-lysine + [Fe-S] cluster scaffold protein carrying a [4Fe-4S]2+ cluster + 2 S-Adenosyl-L-methionine + 2 Reduced [2Fe-2S] ferredoxin + 8 H+ <=> Enzyme N6-(dihydrolipoyl)lysine + [Fe-S] cluster scaffold protein + 2 Hydrogen sulfide + 4 Fe2+ + 2 L-Methionine + 2 5'-Deoxyadenosine + 2 Oxidized [2Fe-2S] ferredoxin (R12423, EC 2.8.1.8). Catalysed by lipoyl synthase: lipA (IOD65_06805), lipA (IOD65_10490).
(3) From the substrate of step 1: Octanoyl-[acp] => [Glycine cleavage system H]-N6-octanoyl-L-lysine. Octanoyl-[acp] + Glycine cleavage system H <=> [Glycine cleavage system H]-N6-octanoyl-L-lysine + Acyl-carrier protein (R12428, EC 2.3.1.181). Catalysed by lipoyl(octanoyl) transferase: lipB.
(4) [Glycine cleavage system H]-N6-octanoyl-L-lysine => Dihydrolipoylprotein. [Glycine cleavage system H]-N6-octanoyl-L-lysine + [Fe-S] cluster scaffold protein carrying a [4Fe-4S]2+ cluster + 2 S-Adenosyl-L-methionine + 2 Reduced [2Fe-2S] ferredoxin + 8 H+ <=> Dihydrolipoylprotein + [Fe-S] cluster scaffold protein + 2 Hydrogen sulfide + 4 Fe2+ + 2 L-Methionine + 2 5'-Deoxyadenosine + 2 Oxidized [2Fe-2S] ferredoxin (R12424, EC 2.8.1.8). Catalysed by lipoyl synthase: lipA.

Further reactions:
  Pyruvate + Thiamin diphosphate => 2-(alpha-Hydroxyethyl)thiamine diphosphate. Pyruvate + Thiamin diphosphate <=> 2-(alpha-Hydroxyethyl)thiamine diphosphate + CO2 (R00014, EC 1.2.4.1). Catalysed by pyruvate dehydrogenase E1 component: aceE (IOD65_01790).
  2-(alpha-Hydroxyethyl)thiamine diphosphate + Enzyme N6-(lipoyl)lysine <=> [Dihydrolipoyllysine-residue acetyltransferase] S-acetyldihydrolipoyllysine + Thiamin diphosphate (R03270, EC 1.2.4.1). Catalysed by pyruvate dehydrogenase E1 component: aceE.
  [Dihydrolipoyllysine-residue succinyltransferase] S-glutaryldihydrolipoyllysine => Enzyme N6-(dihydrolipoyl)lysine + Glutaryl-CoA. Glutaryl-CoA + Enzyme N6-(dihydrolipoyl)lysine <=> CoA + [Dihydrolipoyllysine-residue succinyltransferase] S-glutaryldihydrolipoyllysine (R02571, EC 2.3.1.61). Catalysed by 2-oxoglutarate dehydrogenase E2 component (dihydrolipoamide succinyltransferase): odhB (IOD65_05020).
  [Dihydrolipoyllysine-residue succinyltransferase] S-succinyldihydrolipoyllysine => Succinyl-CoA + Enzyme N6-(dihydrolipoyl)lysine. Succinyl-CoA + Enzyme N6-(dihydrolipoyl)lysine <=> CoA + [Dihydrolipoyllysine-residue succinyltransferase] S-succinyldihydrolipoyllysine (R02570, EC 2.3.1.61). Catalysed by 2-oxoglutarate dehydrogenase E2 component (dihydrolipoamide succinyltransferase): odhB.

Other genes on the map:
  gcvH (IOD65_11190): glycine cleavage system H protein [K02437]

Modules complete in this genome:
  Lipoic acid biosynthesis, plants and bacteria, octanoyl-ACP => dihydrolipoyl-E2/H (M00881)
